One subsystem of Skeletal Muscle ['T1(81365)'] (ACabbia/tissueModels-distance), a genome-scale metabolic model of an organism or community that the file does not name: 32 reactions and 55 genes.
The model file names no subsystems; reactions are grouped by the subsystem or pathway that their identifiers have in BiGG, VMH, KEGG or MetaCyc, so a group may be only a fragment of its pathway.

reaction | equation | compartment | EC | gene rule | PMID
diphosphoinositol-1,3,4,6-tetrakisphosphate diphosphohydrolase, nucleus | H2O + myo-inositol hexakisphosphate(12-) -> myo-inositol 1,3,4,5,6-pentakisphosphate(10-) + phosphate | nucleus | - | HGNC:17269 or HGNC:17313 or HGNC:18360 | -
inositol-1,3,4,5,6-pentakisphosphate 2-kinase | ATP(4-) + myo-inositol 1,3,4,5,6-pentakisphosphate(10-) -> ADP(3-) + H+ + myo-inositol hexakisphosphate(12-) | cytoplasm | - | - | -
diphosphoinositol-1,3,4,6-tetrakisphosphate diphosphohydrolase | H2O + myo-inositol hexakisphosphate(12-) -> myo-inositol 1,3,4,5,6-pentakisphosphate(10-) + phosphate | cytoplasm | - | HGNC:17269 or HGNC:18360 | -
inositol-1,3,4,5-trisphosphate 5-phosphatase | H2O + 1D-myo-inositol 1,3,4,5-tetrakisphosphate(8-) -> 1D-myo-inositol 1,3,4-trisphosphate(6-) + phosphate | cytoplasm | - | HGNC:11503 or HGNC:21474 or HGNC:6076 or HGNC:6077 or HGNC:6079 or HGNC:6080 or HGNC:8956 | -
inositol-1,3,4-trisphosphate 1-phosphatase | H2O + 1D-myo-inositol 1,3,4-trisphosphate(6-) -> 1D-myo-inositol 3,4-bisphosphate + phosphate | cytoplasm | 3.1.3.57 | HGNC:6071 | -
inositol-3,4-bisphosphate 4-phosphatase | H2O + 1D-myo-inositol 3,4-bisphosphate -> 1D-myo-inositol 3-phosphate(2-) + phosphate | cytoplasm | 3.1.3.66 | HGNC:6074 or HGNC:6075 | -
myo-inositol 3-phosphatase | H2O + 1D-myo-inositol 3-phosphate(2-) -> myo-inositol + phosphate | cytoplasm | 3.1.3.25 | HGNC:6050 or HGNC:6051 | -
inositol-1,4,5-trisphosphate 3-kinase | ATP(4-) + 1D-myo-inositol 1,4,5-trisphosphate(6-) -> ADP(3-) + H+ + 1D-myo-inositol 1,3,4,5-tetrakisphosphate(8-) | cytoplasm | - | HGNC:14897 or HGNC:6178 or HGNC:6179 | -
inositol-1,4,5-trisphosphate 5-phosphatase | H2O + 1D-myo-inositol 1,4,5-trisphosphate(6-) -> 1D-myo-inositol 1,4-bisphosphate(4-) + phosphate | cytoplasm | - | HGNC:11503 or HGNC:21474 or HGNC:6076 or HGNC:6077 or HGNC:6079 or HGNC:6080 or HGNC:8956 | -
inositol-1,4-bisphosphate 1-phosphatase | H2O + 1D-myo-inositol 1,4-bisphosphate(4-) -> 1D-myo-inositol 4-phosphate(2-) + phosphate | cytoplasm | 3.1.3.57 | HGNC:6071 | -
myo-inositol 4-phosphatase | H2O + 1D-myo-inositol 4-phosphate(2-) -> myo-inositol + phosphate | cytoplasm | 3.1.3.25 | HGNC:6050 or HGNC:6051 | -
phosphatidylinositol-3,4,5-trisphosphate 3-phosphatase | H2O + 5 H+ + 1-phosphatidyl-1D-myo-inositol 3,4,5-trisphosphate(7-) -> 1-phosphatidyl-1D-myo-inositol 4,5-bisphosphate + phosphate | cytoplasm | - | HGNC:9588 | -
phosphatidylinositol 4,5-bisphosphate 3-kinase | ATP(4-) + 1-phosphatidyl-1D-myo-inositol 4,5-bisphosphate -> ADP(3-) + 6 H+ + 1-phosphatidyl-1D-myo-inositol 3,4,5-trisphosphate(7-) | cytoplasm | - | (HGNC:16977 and HGNC:8978) or (HGNC:30035 and HGNC:8978) or (HGNC:8975 and HGNC:8979) or (HGNC:8975 and HGNC:8980) or (HGNC:8975 and HGNC:8981) or (HGNC:8976 and HGNC:8979) or (HGNC:8976 and HGNC:8980) or (HGNC:8976 and HGNC:8981) or (HGNC:8977 and HGNC:8979) or (HGNC:8977 and HGNC:8980) or (HGNC:8977 and HGNC:8981) | -
phosphatidylinositol-3,4,5-trisphosphate 5-phosphatase | H2O + 1-phosphatidyl-1D-myo-inositol 3,4,5-trisphosphate(7-) -> 1-phosphatidyl-1D-myo-inositol 3,4-bisphosphate(5-) + phosphate | cytoplasm | - | HGNC:11503 or HGNC:11504 or HGNC:21474 or HGNC:6076 or HGNC:6077 or HGNC:6079 or HGNC:6080 or HGNC:8956 | -
phosphatidylinositol 3,4-bisphosphate 5-kinase | ATP(4-) + 1-phosphatidyl-1D-myo-inositol 3,4-bisphosphate(5-) -> ADP(3-) + H+ + 1-phosphatidyl-1D-myo-inositol 3,4,5-trisphosphate(7-) | cytoplasm | - | HGNC:8994 or HGNC:8995 or HGNC:8996 | -
phosphatidylinositol-4,5-bisphosphate 4-phosphatase | H2O + 1-phosphatidyl-1D-myo-inositol 4,5-bisphosphate -> 5 H+ + 1-phosphatidyl-1D-myo-inositol 5-phosphate(3-) + phosphate | cytoplasm | - | - | -
phosphatidylinositol-5-phosphate 3-kinase | ATP(4-) + 1-phosphatidyl-1D-myo-inositol 5-phosphate(3-) -> ADP(3-) + H+ + 1-phosphatidyl-1D-myo-inositol 3,5-bisphosphate(5-) | cytoplasm | - | (HGNC:8979 and HGNC:8976) or (HGNC:30035 and HGNC:8978) or (HGNC:8979 and HGNC:8975) or (HGNC:8977 and HGNC:8979) or HGNC:8972 or HGNC:8971 or (HGNC:8977 and HGNC:8980) or (HGNC:8979 and HGNC:8977) or (HGNC:8980 and HGNC:8976) or (HGNC:8975 and HGNC:8979) or HGNC:8973 or (HGNC:8975 and HGNC:8981) or (HGNC:8976 and HGNC:8979) or (HGNC:16977 and HGNC:8978) or (HGNC:8976 and HGNC:8981) or (HGNC:8977 and HGNC:8979) or (HGNC:8980 and HGNC:8975) or HGNC:8974 or (HGNC:8977 and HGNC:8981) or (HGNC:8976 and HGNC:8979) or (HGNC:8975 and HGNC:8979) | -
phosphatidylinositol-5-phosphate 4-kinase | ATP(4-) + 4 H+ + 1-phosphatidyl-1D-myo-inositol 5-phosphate(3-) -> ADP(3-) + 1-phosphatidyl-1D-myo-inositol 4,5-bisphosphate | cytoplasm | - | HGNC:30031 or HGNC:8983 or HGNC:8984 | -
phosphatidylinositol-4,5-bisphosphate 5-phosphatase | H2O + 1-phosphatidyl-1D-myo-inositol 4,5-bisphosphate -> 5 H+ + 1-phosphatidyl-1D-myo-inositol 4-phosphate(3-) + phosphate | cytoplasm | - | HGNC:11503 or HGNC:11504 or HGNC:21474 or HGNC:6077 or HGNC:8108 | -
phosphatidylinositol 4-phosphate 3-kinase | ATP(4-) + 1-phosphatidyl-1D-myo-inositol 4-phosphate(3-) -> ADP(3-) + H+ + 1-phosphatidyl-1D-myo-inositol 3,4-bisphosphate(5-) | cytoplasm | - | (HGNC:16977 and HGNC:8978) or (HGNC:30035 and HGNC:8978) or HGNC:8971 or HGNC:8972 or HGNC:8973 or (HGNC:8975 and HGNC:8979) or (HGNC:8975 and HGNC:8980) or (HGNC:8975 and HGNC:8981) or (HGNC:8976 and HGNC:8979) or (HGNC:8976 and HGNC:8980) or (HGNC:8976 and HGNC:8981) or (HGNC:8977 and HGNC:8979) or (HGNC:8977 and HGNC:8980) or (HGNC:8977 and HGNC:8981) | -
phosphatidylinositol 4-phosphate phospholipase C | H2O + 1-phosphatidyl-1D-myo-inositol 4-phosphate(3-) -> diglyceride + H+ + 1D-myo-inositol 1,4-bisphosphate(4-) | cytoplasm | - | HGNC:15917 or HGNC:17175 or HGNC:19218 or HGNC:26462 or HGNC:29037 or HGNC:29185 or HGNC:9055 or HGNC:9056 or HGNC:9059 or HGNC:9060 or HGNC:9061 or HGNC:9062 or HGNC:9063 or HGNC:9065 or HGNC:9066 | -
phosphatidylinositol-4-phosphate 4-phosphatase | H2O + 1-phosphatidyl-1D-myo-inositol 4-phosphate(3-) -> 1-phosphatidyl-1D-myo-inositol(1-) + phosphate | cytoplasm | - | - | -
phosphatidylinositol 3-kinase | ATP(4-) + 1-phosphatidyl-1D-myo-inositol(1-) -> ADP(3-) + H+ + 1-phosphatidyl-1D-myo-inositol 3-phosphate(3-) | cytoplasm | - | (HGNC:16977 and HGNC:8978) or (HGNC:30035 and HGNC:8978) or HGNC:8971 or HGNC:8972 or HGNC:8973 or HGNC:8974 or (HGNC:8975 and HGNC:8979) or (HGNC:8975 and HGNC:8980) or (HGNC:8975 and HGNC:8981) or (HGNC:8976 and HGNC:8979) or (HGNC:8976 and HGNC:8980) or (HGNC:8976 and HGNC:8981) or (HGNC:8977 and HGNC:8979) or (HGNC:8977 and HGNC:8980) or (HGNC:8977 and HGNC:8981) | -
phosphatidylinositol 3-phosphate 4-kinase | ATP(4-) + 1-phosphatidyl-1D-myo-inositol 3-phosphate(3-) -> ADP(3-) + H+ + 1-phosphatidyl-1D-myo-inositol 3,4-bisphosphate(5-) | cytoplasm | - | HGNC:30031 or HGNC:8983 or HGNC:8984 | -
phosphatidylinositol 3-phosphate 5-kinase | ATP(4-) + 1-phosphatidyl-1D-myo-inositol 3-phosphate(3-) -> ADP(3-) + H+ + 1-phosphatidyl-1D-myo-inositol 3,5-bisphosphate(5-) | cytoplasm | - | HGNC:8994 or HGNC:8995 or HGNC:8996 | -
phosphatidylinositol 5-kinase | ATP(4-) + 1-phosphatidyl-1D-myo-inositol(1-) -> ADP(3-) + H+ + 1-phosphatidyl-1D-myo-inositol 5-phosphate(3-) | cytoplasm | - | HGNC:8994 or HGNC:8995 or HGNC:8996 | -
phosphatidylinositol phospholipase C | H2O + 1-phosphatidyl-1D-myo-inositol(1-) -> diglyceride + H+ + 1D-myo-inositol 1-phosphate(2-) | cytoplasm | - | HGNC:15917 or HGNC:17175 or HGNC:19218 or HGNC:26462 or HGNC:29037 or HGNC:29185 or HGNC:9055 or HGNC:9056 or HGNC:9059 or HGNC:9060 or HGNC:9061 or HGNC:9062 or HGNC:9063 or HGNC:9065 or HGNC:9066 | -
phosphatidylinositol 4,5-bisphosphate phospholipase C | H2O + 1-phosphatidyl-1D-myo-inositol 4,5-bisphosphate -> diglyceride + 6 H+ + 1D-myo-inositol 1,4,5-trisphosphate(6-) | cytoplasm | - | HGNC:15917 or HGNC:17175 or HGNC:19218 or HGNC:26462 or HGNC:29037 or HGNC:29185 or HGNC:9055 or HGNC:9056 or HGNC:9059 or HGNC:9060 or HGNC:9061 or HGNC:9062 or HGNC:9063 or HGNC:9065 or HGNC:9066 | -
phosphatidylinositol-3,4,5-trisphosphate 3-phosphatase, nuclear | H2O + 5 H+ + 1-phosphatidyl-1D-myo-inositol 3,4,5-trisphosphate(7-) -> 1-phosphatidyl-1D-myo-inositol 4,5-bisphosphate + phosphate | nucleus | - | HGNC:9588 | -
phosphatidylinositol 4,5-bisphosphate 3-kinase, nuclear | ATP(4-) + 1-phosphatidyl-1D-myo-inositol 4,5-bisphosphate -> ADP(3-) + 6 H+ + 1-phosphatidyl-1D-myo-inositol 3,4,5-trisphosphate(7-) | nucleus | - | - | -
phosphatidylinositol-4,5-bisphosphate 5-phosphatase, nuclear | H2O + 1-phosphatidyl-1D-myo-inositol 4,5-bisphosphate -> 5 H+ + 1-phosphatidyl-1D-myo-inositol 4-phosphate(3-) + phosphate | nucleus | - | - | -
phosphatidylinositol 4-phosphate 5-kinase, nuclear | ATP(4-) + 4 H+ + 1-phosphatidyl-1D-myo-inositol 4-phosphate(3-) -> ADP(3-) + 1-phosphatidyl-1D-myo-inositol 4,5-bisphosphate | nucleus | - | - | -

Subsystem: Inositol phosphate metabolism